AGORA2 Mycobacterium abscessus 3A 0930 S: Lysine metabolism
Organism: Mycobacterium abscessus 3A 0930 S
11 reactions and 12 genes.
Reactions are grouped by the subsystem they have in other AGORA2 strains.

reaction | equation | compartment | EC | gene rule | PMID
4HTHDS: 4-hydroxy-tetrahydrodipicolinate synthase | L-Aspartate 4-semialdehyde + Pyruvate <=> 4-hydroxy-tetrahydrodipicolinate + H2O + H+ | cytoplasm | - | 1001719.3.3145.peg or 1001719.3.630.peg | -
4HTHDR: 4-hydroxy-tetrahydrodipicolinate reductase | 4-hydroxy-tetrahydrodipicolinate + H+ + NADH <=> H2O + NAD+ + 2,3,4,5-Tetrahydrodipicolinate | cytoplasm | - | 1001719.3.3156.peg | -
THDPS: tetrahydrodipicolinate succinylase | H2O + Succinyl-CoA + 2,3,4,5-Tetrahydrodipicolinate => CoA + N-Succinyl-2-L-amino-6-oxoheptanedioate | cytoplasm | 2.3.1.117 | 1001719.3.919.peg | -
SDPTA: succinyldiaminopimelate transaminase | 2-Oxoglutarate + N-Succinyl-LL-2,6-diaminoheptanedioate <=> L-glutamate + N-Succinyl-2-L-amino-6-oxoheptanedioate | cytoplasm | 2.6.1.17 | 1001719.3.912_9.peg | -
ACEDIPIT: Acetyl-L,L-diaminopimelate aminotransferase | 2-Oxoglutarate + N6-Acetyl-LL-2,6-diaminoheptanedioate <=> N Acetyl L 2 amino 6 oxopimelate + L-glutamate | cytoplasm | 2.6.1.- | 1001719.3.4888.peg | -
DAPDA: N-acetyl-L,L-diaminopimelate deacetylase | H2O + N6-Acetyl-LL-2,6-diaminoheptanedioate <=> LL-2,6-Diaminoheptanedioate + Acetate | cytoplasm | 3.5.1.47 | 1001719.3.3102_17.peg | -
DAPE: diaminopimelate epimerase | LL-2,6-Diaminoheptanedioate <=> meso-2,6-Diaminoheptanedioate | cytoplasm | 5.1.1.7 | HJ92_RS10485 | -
LYS2OX: L-Lysine:oxygen 2-oxidoreductase (decarboxylating) | L-lysine + O2 => 5-Aminopentanamide + CO2 + H2O | cytoplasm | - | HJ92_RS23435 | -
APENTAMAH: 5-Aminopentanamide amidohydrolase | 5-Aminopentanamide + H2O => 5-Aminopentanoate + Ammonium | cytoplasm | 3.5.1.30 | HJ92_RS23430 | -
LYSDC: lysine decarboxylase | H+ + L-lysine => 1,5-Diaminopentane + CO2 | cytoplasm | 4.1.1.18 | HJ92_RS15135 | -
SDPDS: succinyl-diaminopimelate desuccinylase | H2O + N-Succinyl-LL-2,6-diaminoheptanedioate => LL-2,6-Diaminoheptanedioate + Succinate | cytoplasm | 3.5.1.18 | 1001719.3.920.peg | -

Genes: 1001719.3.3156.peg, 1001719.3.3145.peg, 1001719.3.630.peg, 1001719.3.4888.peg, HJ92_RS23430, 1001719.3.3102_17.peg, HJ92_RS10485, HJ92_RS23435, HJ92_RS15135, 1001719.3.920.peg, 1001719.3.912_9.peg, 1001719.3.919.peg